One subsystem of Path2Models BMID000000142038, a genome-scale metabolic model of Blochmannia vafer (strain BVAF): 13 reactions and 11 genes.
The model assigns no subsystems; reactions are grouped by the KEGG pathway of their KEGG reaction, so a group may be only a fragment of its pathway. Arrows are two-way because the pipeline did not curate directions.

- acetate + L-cysteine zwitterion ⇌ O-acetyl-L-serine zwitterion + hydrogen sulfide in the intracellular. O3-acetyl-L-serine:hydrogen-sulfide 2-amino-2-carboxyethyltransferase (EC 2.5.1.47, 2.5.1.49, 2.5.1.65, 4.2.99.8), encoded by BVAF_508.
- CoA + O-acetyl-L-serine zwitterion ⇌ acetyl-CoA(4-) + L-serine in the intracellular. acetyl-CoA:L-serine O-acetyltransferase (EC 2.3.1.30), encoded by BVAF_606.
- O-succinyl-L-homoserinate(1-) + hydrogen sulfide ⇌ homocysteine zwitterion + succinate(2-) in the intracellular. O4-succinyl-L-homoserine:hydrogen sulfide S-(3-amino-3-carboxypropyl)transferase (EC 2.5.1.-, 2.5.1.48, 4.2.99.9), encoded by BVAF_601.
- 3 H2O + 3 NADP(+) + hydrogen sulfide ⇌ 3 H(+) + 3 NADPH + HSO(3)(-) in the intracellular. hydrogen-sulfide:NADP+ oxidoreductase (EC 1.8.1.2, 1.8.2.2), encoded by BVAF_159 or BVAF_160.
- H(+) + thioredoxin disulfide + adenosine 3',5'-bisphosphate + HSO(3)(-) ⇌ thioredoxin + 3'-phosphoadenosine-5'-phosphosulfate in the intracellular. adenosine 3',5'-bisphosphate,sulfite:oxidized-thioredoxin oxidoreductase (3'-phosphoadenosine-5'-phosphosulfate -forming) (EC 1.8.4.8), encoded by BVAF_161.
- H(+) + 3'-phosphoadenosine-5'-phosphosulfate + ADP ⇌ adenosine 5'-phosphosulfate + ATP in the intracellular. ATP:adenylylsulfate 3'-phosphotransferase (EC 2.7.1.25), encoded by BVAF_165 or BVAF_088.
- H(+) + ATP + sulfate ⇌ diphosphate(3-) + adenosine 5'-phosphosulfate in the intracellular. ATP:sulfate adenylyltransferase (EC 2.7.7.4), encoded by BVAF_163 or BVAF_164.
- H2O + 3'-phosphoadenosine-5'-phosphosulfate ⇌ adenosine 5'-phosphosulfate + phosphate in the intracellular. 3'-Phospho-5'-adenylyl sulfate 3'-phosphohydrolase (EC 3.1.3.7), encoded by BVAF_088 or BVAF_165.
- H(+) + sulfate + ADP ⇌ adenosine 5'-phosphosulfate + phosphate in the intracellular. ADP:sulfate adenylyltransferase (EC 2.7.7.5), encoded by BVAF_163 or BVAF_164.
- H2O + adenosine 5'-phosphosulfate ⇌ 2 H(+) + AMP + sulfate in the intracellular. Adenylylsulfate sulfohydrolase (EC 3.6.2.1), encoded by BVAF_163 or BVAF_164.
- 8 H(+) + 3 reduced ferredoxin + HSO(3)(-) ⇌ 3 oxidized ferredoxin + 3 H2O + hydrogen sulfide in the intracellular. Hydrogen-sulfide:ferredoxin oxidoreductase (EC 1.8.7.1), encoded by BVAF_159 or BVAF_160.
- 3 H2O + hydrogen sulfide + an oxidized electron acceptor ⇌ 6 H(+) + AH2 + HSO(3)(-) in the intracellular. hydrogen-sulfide:acceptor oxidoreductase (EC 1.8.99.1), encoded by BVAF_159 or BVAF_160.
- CoA + O-succinyl-L-homoserinate(1-) ⇌ L-homoserine zwitterion + succinyl-CoA(5-) in the intracellular. Succinyl-CoA:L-homoserine O-succinyltransferase (EC 2.3.1.46), encoded by BVAF_630.

Subsystem: Sulfur metabolism